Alanine and aspartate metabolism in Staphylococcus aureus M1394
Subsystem of AGORA2 Staphylococcus aureus M1394, a genome-scale metabolic model of Staphylococcus aureus M1394, version 2.01. It holds 8 reactions and 8 genes.

reaction | equation | compartment | EC | gene rule | PMID
L-alanine dehydrogenase | L-alanine + H2O + NAD+ → H+ + NADH + Ammonium + Pyruvate | cytosol | 1.4.1.1 | 1158492.3.2219.peg or 1158492.3.2489.peg | -
Alanine Racemase | L-alanine ⇌ D-alanine | cytosol | 5.1.1.1 | 1158492.3.214.peg | -
D-alanine--D-alanine ligase (EC 6.3.2.4) | 2 D-alanine + ATP → ADP + D-Alanyl-D-alanine + H+ + phosphate | cytosol | 6.3.2.4 | - | -
Argininosuccinate Lyase | N(omega)-(L-Arginino)succinate ⇌ L-arginine + Fumarate | cytosol | 4.3.2.1 | 1158492.3.1742_26.peg or 1158492.3.64_25.peg | -
Argininosuccinate Synthase | L-aspartate + ATP + L-citrulline → AMP + N(omega)-(L-Arginino)succinate + H+ + Diphosphate | cytosol | 6.3.4.5 | 1158492.3.1743_23.peg | -
Asparagine Synthase (Glutamine-Hydrolysing) | L-aspartate + ATP + L-glutamine + H2O → AMP + L-asparagine + L-glutamate + H+ + Diphosphate | cytosol | 6.3.5.4 | - | -
L-Asparagine Amidohydrolase / Cyanoamino Acid Metabolism / Nitrogen Metabolism Ec:3.5.1.1 Ec:3.5.1.38 | L-asparagine + H2O → L-aspartate + Ammonium | cytosol | 3.5.1.38 | 1158492.3.2257_15.peg | -
Aspartate Transaminase | 2-Oxoglutarate + L-aspartate ⇌ L-glutamate + Oxaloacetate | cytosol | 2.6.1.1 | 1158492.3.93.peg | -